# De Novo Triacylglycerol Biosynthesis TG(22:0/17:0/13:0) (SMP0158485, PW160154)

Organism: Bos taurus
Category: Metabolite Pathway / Metabolic
Propagated by homology from SMP0026581

## Summary
A triglyceride (TG, triacylglycerol, TAG, or triacylglyceride) is an ester derived from glycerol and three fatty acids. Triglycerides are the main constituents of body fat in humans and other animals, as well as vegetable fat. They are also present in the blood to enable the bidirectional transference of adipose fat and blood glucose from the liver, and are a major component of human skin oils. (Wikipedia) De novo biosynthesis of triglycerides is also known as the phosphatidic acid pathway, and it is mainly associated with the liver and adipose tissue. All membrane-localized enzymes are coloured dark green in the image. First, dihydroxyacetone phosphate (or glycerone phosphate) from glycolysis is used by the cytosolic enzyme glycerol-3-phosphate dehydrogenase [NAD(+)] to synthesize sn-glycerol 3-phosphate. Second, the mitochondrial outer membrane enzyme glycerol-3-phosphate acyltransferase esterifies an acyl-group to the sn-1 position of sn-glycerol 3-phosphate to form 1-acyl-sn-glycerol 3-phosphate (lysophosphatidic acid or LPA). The next three steps are localized to the endoplasmic reticulum membrane. The enzyme 1-acyl-sn-glycerol-3-phosphate acyltransferase converts LPA into phosphatidic acid (1,2-diacyl-sn-glycerol 3-phosphate) by esterifying an acyl-group to the sn-2 position of the glycerol backbone. Next, magnesium-dependent phosphatidate phosphatase catalyzes the conversion of phosphatidic acid into diacylglycerol. Last, the enzyme diacylglycerol O-acyltransferase synthesizes triacylglycerol from diacylglycerol and a fatty acyl-CoA.

## Proteins
Glycerol-3-phosphate dehydrogenase [NAD(+)], cytoplasmic (GPD1, Q5EA88)

## Metabolites
Coenzyme A; DG(22:0/17:0/0:0); Dihydroxyacetone phosphate; Docosanoyl-CoA; Glycerol 3-phosphate; Heptadecanoyl-CoA; Hydrogen Ion; LysoPA(22:0/0:0); NAD; NADH; PA(22:0/17:0); Phosphate; TG(22:0/17:0/13:0); Tridecanoyl-CoA; Water

## Reactions among these elements
1. Dihydroxyacetone phosphate + NADH => Glycerol 3-phosphate + NAD; catalyst: Glycerol-3-phosphate dehydrogenase [NAD(+)], cytoplasmic (GPD1)
2. Docosanoyl-CoA + Glycerol 3-phosphate => Coenzyme A + LysoPA(22:0/0:0); catalyst: Glycerol-3-phosphate acyltransferase (GNPAT)
3. LysoPA(22:0/0:0) + Heptadecanoyl-CoA => Coenzyme A + PA(22:0/17:0); catalyst: 1-Acyl-sn-glycerol-3-phosphate acyltransferase (AGPAT1)
4. PA(22:0/17:0) + Water => DG(22:0/17:0/0:0) + Phosphate; catalyst: Phosphatidate phosphatase
5. DG(22:0/17:0/0:0) + Tridecanoyl-CoA => TG(22:0/17:0/13:0) + Coenzyme A; catalyst: Diacylglycerol O-acyltransferase

## References
PMID 16305752, PMID 16276094, PMID 11860120, PMID 19393038, PMID 11827942, PMID 12077321